One subsystem of bg11-EX_photon_e478.046-treatment_4h_36Context_Model (extrevaro/e-merlin), a genome-scale metabolic model of an organism or community that the file does not name: 3 reactions and 6 genes.
The model file names no subsystems; reactions are grouped by the subsystem or pathway that their identifiers have in BiGG, VMH, KEGG or MetaCyc, so a group may be only a fragment of its pathway.

- ATP C10H12N5O13P3 + (R)-Glycerate -> ADP C10H12N5O10P2 + H+ + 3-Phospho-D-glycerate in the cytosol. Glycerate kinase (EC 2.7.1.31), encoded by SGL_RS06360.
- NAD+ + Glycolate C2H3O3 -> H+ + NADH + Glyoxylate in the cytosol. Glycolate dehydrogenase (NAD) (EC 1.1.1.26, 1.1.1.29, 1.1.1.79), encoded by (SGL_RS03315 and SGL_RS04800 and SGL_RS09800) or (SGL_RS03315 and SGL_RS04800 and SGL_RS13765).
- H+ + 2 Glyoxylate -> CO2 + 2-Hydroxy-3-oxopropanoate in the cytosol. Glyoxalate carboligase (EC 4.1.1.47), encoded by SGL_RS09150.

Genes: SGL_RS06360, SGL_RS09150, SGL_RS03315, SGL_RS04800, SGL_RS09800, SGL_RS13765

Subsystem: Glyoxylate Metabolism